One subsystem of AGORA2 Cutibacterium acnes HL096PA2, a genome-scale metabolic model of Cutibacterium acnes HL096PA2, version 2.01: 9 reactions and 14 genes.

reaction | equation | compartment | EC | gene rule | PMID
inositol 2 dehydrogenase | myo-inositol + NAD+ → 2-Inosose + H+ + NADH | cytosol | 1.1.1.18 | (HMPREF9338_RS04265 or HMPREF9338_RS04285 or HMPREF9338_RS04250 or WP_002520059.1) or WP_002516663.1 | -
2-Inosose dehydratase | 2-Inosose → D-2,3-Diketo 4-deoxy-epi-inositol + H2O | cytosol | 4.2.1.44 | WP_002548229.1 or HMPREF9338_RS04280 | -
D-2,3-Diketo 4-deoxy-epi-inositol dehydratase | D-2,3-Diketo 4-deoxy-epi-inositol + H2O → 2-deoxy-5-keto-D-gluconic acid + H+ | cytosol | 3.7.1 | HMPREF9338_RS04230 | -
5-deoxy-glucuronate isomerase (EC 5.3.1.-) | 5-Deoxy glucuronic acid ⇌ 2-deoxy-5-keto-D-gluconic acid | cytosol | 5.3.1.30 | WP_002516676.1 or HMPREF9338_RS04225 | -
2-Deoxy-5-Keto-D-gluconate kinase | ATP + 2-deoxy-5-keto-D-gluconic acid → ADP + 6-phosphonato-5-dehydro-2-deoxy-D-gluconate(3-) + H+ | cytosol | 2.7.1.92 | (WP_002516676.1 or HMPREF9338_RS04225) and HMPREF9338_RS04215 | -
2-Deoxy-5-keto-D-gluconate 6-phosphate aldolase | 6-phosphonato-5-dehydro-2-deoxy-D-gluconate(3-) → Dihydroxyacetone phosphate + 3-oxopropanoate | cytosol | 4.1.2.29 | HMPREF9338_RS04220 | -
D-2,3-Dikety 4-deoxy-epi-inisitol dehydratase | D-2,3-Diketo 4-deoxy-epi-inositol + H2O → 5-Deoxy glucuronic acid + H+ | cytosol | 3.7.1.22 | HMPREF9338_RS04230 | -
myo-Inositol-hexakisphosphate 6-phosphohydrolase | H2O + myo-inositol hexakisphosphate(12-) ⇌ myo-inositol 1,3,4,5,6-pentakisphosphate(10-) + phosphate | cytosol | - | HMPREF9338_RS00320 | -
ATP:1-phosphatidyl-1D-myo-inositol-4-phosphate 5-phosphotransferase | ATP + 1-phosphatidyl-1D-myo-inositol 4-phosphate(3-) ⇌ ADP + H+ + phosphatidylinositol 4,5-bisphosphate | cytosol | - | WP_002516811.1 | -

Genes: WP_002548229.1, HMPREF9338_RS04280, WP_002516676.1, HMPREF9338_RS04225, HMPREF9338_RS04215, HMPREF9338_RS04220, HMPREF9338_RS04230, HMPREF9338_RS04265, HMPREF9338_RS04285, HMPREF9338_RS04250, WP_002520059.1, WP_002516663.1, HMPREF9338_RS00320, WP_002516811.1

Subsystem: Inositol phosphate metabolism